Others in Lactococcus garvieae 21881
Subsystem of AGORA2 Lactococcus garvieae 21881, a genome-scale metabolic model of Lactococcus garvieae 21881, version 2.01. It holds 3 reactions and 5 genes.
Reactions are grouped by the subsystem they have in other AGORA2 strains.

- NG,NG-Dimethyl-L-arginine + H2O <-> L-citrulline + Dimethylamine in the cytoplasm. NG,NG-Dimethyl-L-arginine dimethylamidohydrolase (EC 3.5.3.18), encoded by LG21881_RS0106060.
- ATP + Dephospho-CoA + H+ <-> Adenine + 2-(5-triphosphoribosyl)-3-dephospho-CoA in the cytoplasm. triphosphoribosyl-dephospho-CoA synthase, encoded by upp [WP_003133406.1] or LG21881_RS0110350 or LG21881_RS0106635.
- H2O + Peptide-L-methionine + Oxidized thioredoxin <-> Peptide-L-methionine (R)-S-oxide + Reduced thioredoxin in the cytoplasm. Peptide-methionine thioredoxin-disulfide S-oxidoreductase, encoded by LG21881_RS0102805.